1952006.0 (lanl/friendlyNets): biotin biosynthesis I
Organism: Lachnospiraceae bacterium UBA2886
10 reactions and 9 genes.
The model file names no subsystems; reactions are grouped by the subsystem or pathway that their identifiers have in BiGG, VMH, KEGG or MetaCyc, so a group may be only a fragment of its pathway.

reaction | equation | compartment | EC | gene rule | PMID
rxn41452_c0 | S-Adenosyl-L-methionine + Malonyl-acyl-carrierprotein- → S-Adenosyl-homocysteine + Malonyl-acp-methyl-ester | cytosol | 2.1.1.197 | - | -
rxn47768_c0: 3-oxo-glutaryl-[acp] methyl ester synthase | Malonyl-acp-methyl-ester + Malonyl-acyl-carrierprotein- ⇌ CO2 + ACP + 3-Ketoglutaryl-ACP-methyl-ester | cytosol | - | MCX4269684.1 | -
rxn21857_c0: 3-oxo-glutaryl-[acp] methyl ester reductase | 3-Ketoglutaryl-ACP-methyl-ester + NADPH + H+ ⇌ 3-Hydroxyglutaryl-ACP-methyl-ester + NADP | cytosol | 1.1.1.100 | MCX4269685.1 or MCX4267575.1 | -
rxn21858_c0: RXN-11477 | 3-Hydroxyglutaryl-ACP-methyl-ester → Enoylglutaryl-ACP-methyl-esters + H2O | cytosol | 4.2.1.59 | MCX4268304.1 or MCX4269682.1 or MCX4268300.1 | -
rxn21859_c0: RXN-11478 | NADPH + H+ + Enoylglutaryl-ACP-methyl-esters → Glutaryl-ACP-methyl-esters + NADP | cytosol | 1.3.1.10 | - | -
rxn21860_c0: RXN-11479 | Malonyl-acyl-carrierprotein- + Glutaryl-ACP-methyl-esters → CO2 + ACP + 3-Ketopimeloyl-ACP-methyl-esters | cytosol | 2.3.1.41 | - | -
rxn21861_c0: 3-oxo-pimeloyl-[acp] methyl ester reductase | 3-Ketopimeloyl-ACP-methyl-esters + NADPH + H+ ⇌ NADP + 3-hydroxypimeloyl-ACP-methyl-esters | cytosol | 1.1.1.100 | MCX4268308.1 or MCX4270073.1 or MCX4268311.1 or MCX4269685.1 or MCX4267575.1 | -
rxn21862_c0: RXN-11481 | 3-hydroxypimeloyl-ACP-methyl-esters → Enoylpimeloyl-ACP-methyl-esters + H2O | cytosol | 4.2.1.59 | MCX4268304.1 or MCX4269682.1 or MCX4268300.1 | -
rxn21863_c0: RXN-11482 | NADPH + H+ + Enoylpimeloyl-ACP-methyl-esters → NADP + O-[S-(6-methoxycarbonylhexanoyl)pantetheine-4'-phosphoryl]-L-serine(1-) residue | cytosol | 1.3.1.10 | - | -
rxn17731_c0: biotin synthase | 2 S-Adenosyl-L-methionine + L-Cysteine + Dethiobiotin → L-Alanine + 2 L-Methionine + BIOT + 2 5'-Deoxyadenosine | cytosol | 2.8.1.6 | - | -

Genes: MCX4269685.1, MCX4267575.1, MCX4268304.1, MCX4269682.1, MCX4268300.1, MCX4269684.1, MCX4268308.1, MCX4270073.1, MCX4268311.1